Aromatic Compound degradation in an organism or community that the file does not name
Subsystem of NT5074 (franciscozorrilla/melanie_screen_GEMs), a genome-scale metabolic model of an organism or community that the file does not name. It holds 11 reactions and 1 gene.
The model file names no subsystems; reactions are grouped by the subsystem or pathway that their identifiers have in BiGG, VMH, KEGG or MetaCyc, so a group may be only a fragment of its pathway.

1. Benzylsuccinyl-CoA dehydrogenase (BZSCD)
   Flavin adenine dinucleotide reduced + E-Phenylitaconyl-CoA => Flavin adenine dinucleotide oxidized + Benzylsuccinyl-CoA  (cytosol)

2. Benzylsuccinate CoA-transferase (BZSCT), EC 2.8.3.15
   Succinyl-CoA + Benzylsuccinate <=> Succinate + Benzylsuccinyl-CoA  (cytosol)

3. Succinyl:4-hydroxybenzoate CoA transferase (SUCBZT2)
   4-Hydroxybenzoate + Succinyl-CoA <=> Succinate + 4 hydroxybenoyl CoA  (cytosol)

4. 4-hydroxybenzoylCoA reducatse (4HBZR)
   6 H+ + 4 hydroxybenoyl CoA + Ferredoxin (reduced form 4:2) => H2O + Benzoyl-CoA + Ferredoxin (oxidized form 4:2)  (cytosol)

5. Benzoylsuccinyl-CoA thiolase (BSCT)
   Coenzyme A + 4 H+ + O-Succinylbenzoyl-CoA <=> Succinyl-CoA + Benzoyl-CoA  (cytosol)

6. Benzylsuccinate synthase (BZSS), EC 4.1.99.11
   Fumarate + Toluene <=> Benzylsuccinate  (cytosol)

7. P-cresol transport vis diffusion (extra-organism to periplasm) (CREStex)
   P-Cresol [periplasm] <=> P-Cresol [extracellular space]

8. P-cresol methylhydroxylase (membrane bound, enzyme) (PCMEH2pp)
   H2O + P-Cresol + 2 Periplasmic cytochromes c type oxidized => 2 H+ + 4-Hydroxy-benzyl alcohol + 2 Periplasmic cytochromes c type - reduced  (periplasm)

9. Phenylitaconyl-CoA hydratase (PICH), EC 4.2.1.-
   H2O + E-Phenylitaconyl-CoA <=> (Hydroxymethylphenyl)succinyl-CoA  (cytosol)

10. 2-[hydroxy(phenyl)methyl]-succinyl-CoA dehydrogenase (HMPSCD)
   Nicotinamide adenine dinucleotide + (Hydroxymethylphenyl)succinyl-CoA <=> H+ + Nicotinamide adenine dinucleotide - reduced + O-Succinylbenzoyl-CoA  (cytosol)
   Genes: NZ_CP050956_1_680

11. VNDH 2 (VNDH_2), EC 1.2.1.64
   H2O + Nicotinamide adenine dinucleotide + 4-Hydroxybenzaldehyde => 4-Hydroxybenzoate + 2 H+ + Nicotinamide adenine dinucleotide - reduced  (cytosol)